# Ubiquinone and other terpenoid-quinone biosynthesis - Rickettsia typhi Wilmington
KEGG pathway rty00130
Organism: Rickettsia typhi Wilmington (Prokaryotes > Bacteria > Alphaproteobacteria > Rickettsia)
Derived from the reference map by orthology, which does not show that the pathway is active here.
Class: Metabolism > Metabolism of cofactors and vitamins

## Ubiquinone biosynthesis, prokaryotes, chorismate (+ polyprenyl-PP) => ubiquinol (module M00117, partly present)
1. Chorismate <=> 4-Hydroxybenzoate. Reaction R01302. No gene is listed for this step.
2. 4-Hydroxybenzoate + all-trans-Polyprenyl diphosphate => 4-Hydroxy-3-polyprenylbenzoate. all-trans-Polyprenyl diphosphate + 4-Hydroxybenzoate <=> 4-Hydroxy-3-polyprenylbenzoate + Diphosphate (R05000, EC 2.5.1.39). Catalysed by 4-hydroxybenzoate polyprenyltransferase: ubiA (RT0681).
3. 4-Hydroxy-3-polyprenylbenzoate => 2-Polyprenylphenol. 2-Polyprenylphenol + CO2 <=> 4-Hydroxy-3-polyprenylbenzoate (R04985, EC 4.1.1.98). Catalysed by 4-hydroxy-3-polyprenylbenzoate decarboxylase: ubiD (RT0809); flavin prenyltransferase: ubiX (RT0530).
4. 2-Polyprenylphenol => 2-Polyprenyl-6-hydroxyphenol. Reaction R08768. No gene is listed for this step.
5. 2-Polyprenyl-6-hydroxyphenol => 2-Polyprenyl-6-methoxyphenol. 2-Polyprenyl-6-hydroxyphenol + S-Adenosyl-L-methionine <=> 2-Polyprenyl-6-methoxyphenol + S-Adenosyl-L-homocysteine (R08769, EC 2.1.1.222). Catalysed by 2-polyprenyl-6-hydroxyphenyl methylase / 3-demethylubiquinone-9 3-methyltransferase: ubiG (RT0613).
6. 2-Polyprenyl-6-methoxyphenol => 2-Methoxy-6-all-trans-polyprenyl-1,4-benzoquinol. 2-Polyprenyl-6-methoxyphenol + Oxygen <=> 2-Methoxy-6-all-trans-polyprenyl-1,4-benzoquinol + H2O (R12658, EC 1.14.13.-). Catalysed by 2-octaprenyl-6-methoxyphenol hydroxylase: RT0548.
7. 2-Methoxy-6-all-trans-polyprenyl-1,4-benzoquinol => 5-Methoxy-2-methyl-3-(all-trans-polyprenyl)benzene-1,4-diol. S-Adenosyl-L-methionine + 2-Methoxy-6-all-trans-polyprenyl-1,4-benzoquinol <=> S-Adenosyl-L-homocysteine + 5-Methoxy-2-methyl-3-(all-trans-polyprenyl)benzene-1,4-diol (R09737, EC 2.1.1.201). Catalysed by demethylmenaquinone methyltransferase / 2-methoxy-6-polyprenyl-1,4-benzoquinol methylase: ubiE (RT0675).
8. 5-Methoxy-2-methyl-3-(all-trans-polyprenyl)benzene-1,4-diol => 3-Demethylubiquinol. 5-Methoxy-2-methyl-3-(all-trans-polyprenyl)benzene-1,4-diol + Reduced acceptor + Oxygen <=> 3-Demethylubiquinol + Acceptor + H2O (R12067, EC 1.14.99.60). Catalysed by 3-demethoxyubiquinol 3-hydroxylase: coq7 (RT0180).
9. 3-Demethylubiquinol => Ubiquinol. S-Adenosyl-L-methionine + 3-Demethylubiquinol <=> S-Adenosyl-L-homocysteine + Ubiquinol (R12657, EC 2.1.1.64). Catalysed by 2-polyprenyl-6-hydroxyphenyl methylase / 3-demethylubiquinone-9 3-methyltransferase: ubiG.

## Further reactions
- Demethylmenaquinol => Menaquinol. Demethylmenaquinol + S-Adenosyl-L-methionine <=> Menaquinol + S-Adenosyl-L-homocysteine (R09736, EC 2.1.1.163). Catalysed by demethylmenaquinone methyltransferase / 2-methoxy-6-polyprenyl-1,4-benzoquinol methylase: ubiE.
- Links 2-Polyprenyl-3-methyl-6-methoxy-1,4-benzoquinone and 2-Polyprenyl-3-methyl-5-hydroxy-6-methoxy-1,4-benzoquinone. 2-Polyprenyl-3-methyl-6-methoxy-1,4-benzoquinone + Reduced acceptor + Oxygen <=> 2-Polyprenyl-3-methyl-5-hydroxy-6-methoxy-1,4-benzoquinone + Acceptor + H2O (R08775, EC 1.14.13.-). Catalysed by 3-demethoxyubiquinol 3-hydroxylase: coq7.
- 2-Polyprenyl-6-methoxyphenol + Oxygen <=> 2-Polyprenyl-6-methoxy-1,4-benzoquinone + H2O (R08773, EC 1.14.13.-). Catalysed by 2-octaprenyl-6-methoxyphenol hydroxylase: RT0548.
- 2-Polyprenyl-6-methoxy-1,4-benzoquinone + S-Adenosyl-L-methionine <=> 2-Polyprenyl-3-methyl-6-methoxy-1,4-benzoquinone + S-Adenosyl-L-homocysteine (R08774). Catalysed by demethylmenaquinone methyltransferase / 2-methoxy-6-polyprenyl-1,4-benzoquinol methylase: ubiE.
